Metabolic pathways - Candidatus Desulfovibrio trichonymphae (part 4 of 4)
KEGG pathway dtr01100
Organism: Candidatus Desulfovibrio trichonymphae (Prokaryotes > Bacteria > Thermodesulfobacteriota > Desulfovibrio)
The steps and any description are KEGG's general ones. This genome's genes are matched to them by orthology.

Further reactions
L-Glutamate <=> L-Glutamine. L-Glutamine + H2O <=> L-Glutamate + Ammonia (R00256, EC 3.5.1.2, 3.5.1.38, 6.3.5.5). Catalysed by carbamoyl-phosphate synthase large subunit: carB; carbamoyl-phosphate synthase small subunit: carA; glutamin-(asparagin-)ase: ansB (RSDT_0924); phosphoribosylformylglycinamidine synthase subunit PurQ / glutaminase: purQ.
L-Glutamate <=> D-Glutamate (R00260, EC 5.1.1.3). Catalysed by glutamate racemase: murI (RSDT_0020).
2-Oxoglutarate <=> L-Glutamate. 2 L-Glutamate + NADP+ <=> L-Glutamine + 2-Oxoglutarate + NADPH + H+ (R00114, EC 1.4.1.13). Catalysed by glutamate synthase (NADPH) large chain: gltB2; glutamate synthase (NADPH) small chain: nfnA.
2-Hydroxy-3-oxopropanoate <=> 2-Dehydro-3-deoxy-D-glucarate. 2-Hydroxy-3-oxopropanoate + Pyruvate <=> 2-Dehydro-3-deoxy-D-glucarate (R03277, EC 4.1.2.20). Catalysed by 2-dehydro-3-deoxyglucarate aldolase: garL (RSDT_0590).
(4R)-4-Hydroxy-2-oxoglutarate <=> L-erythro-4-Hydroxyglutamate. L-erythro-4-Hydroxyglutamate + 2-Oxoglutarate <=> (4R)-4-Hydroxy-2-oxoglutarate + L-Glutamate (R05052, EC 2.6.1.1). Catalysed by aspartate aminotransferase: aspB; aspartate aminotransferase: yhdR.
Ammonia <=> Carbamoyl phosphate. ATP + Ammonia + HCO3- <=> ADP + Carbamoyl phosphate + H2O (R00150, EC 2.7.2.2). Catalysed by carbamate kinase: arcC (RSDT_0739).
(S)-Lactate <=> (R)-Lactate (R01450, EC 5.1.2.1). Catalysed by lactate racemase: RSDT_0048.
L-Cysteate <=> 3-Sulfopyruvate. L-Cysteate + 2-Oxoglutarate <=> 3-Sulfopyruvate + L-Glutamate (R02433, EC 2.6.1.1). Catalysed by aspartate aminotransferase: aspB; aspartate aminotransferase: yhdR.
D-Alanine <=> D-Alanyl-D-alanine. ATP + 2 D-Alanine <=> ADP + Orthophosphate + D-Alanyl-D-alanine (R01150, EC 6.3.2.4). Catalysed by D-alanine-D-alanine ligase: ddl (RSDT_1039).
3-Sulfinylpyruvate <=> 3-Sulfino-L-alanine. 3-Sulfino-L-alanine + 2-Oxoglutarate <=> 3-Sulfinylpyruvate + L-Glutamate (R02619, EC 2.6.1.1). Catalysed by aspartate aminotransferase: aspB; aspartate aminotransferase: yhdR.
L-Cysteine + [Enzyme]-cysteine <=> [Enzyme]-S-sulfanylcysteine. [Enzyme]-cysteine + L-Cysteine <=> [Enzyme]-S-sulfanylcysteine + L-Alanine (R07460, EC 2.8.1.7). Catalysed by cysteine desulfurase: nifS (RSDT_0487).
Mercaptopyruvate <=> L-Cysteine. L-Cysteine + 2-Oxoglutarate <=> Mercaptopyruvate + Glutamate (R00896, EC 2.6.1.1). Catalysed by aspartate aminotransferase: aspB; aspartate aminotransferase: yhdR.
Oxaloacetate <=> L-Aspartate. L-Aspartate + H2O + Oxygen <=> Oxaloacetate + Ammonia + Hydrogen peroxide (R00357, EC 1.4.3.16). Catalysed by L-aspartate oxidase: nadB.
2-Oxoglutarate <=> Succinyl-CoA. 2-Oxoglutarate + CoA + NAD+ <=> Succinyl-CoA + CO2 + NADH + H+ (R08549, EC 1.2.1.105). Catalysed by dihydrolipoyl dehydrogenase: gcvL.
D-Glutamate <=> D-Glutamine. D-Glutamine + H2O <=> D-Glutamate + Ammonia (R01579, EC 3.5.1.2, 3.5.1.38). Catalysed by glutamin-(asparagin-)ase: ansB; phosphoribosylformylglycinamidine synthase subunit PurQ / glutaminase: purQ.
(S)-3-Hydroxyisobutyrate <=> (S)-Methylmalonate semialdehyde. (S)-3-Hydroxyisobutyrate + NAD+ <=> (S)-Methylmalonate semialdehyde + NADH + H+ (R05066, EC 1.1.1.31). Catalysed by 3-hydroxyisobutyrate dehydrogenase: RSDT_0852.
6-Deoxy-5-ketofructose 1-phosphate <=> 2-Amino-3,7-dideoxy-D-threo-hept-6-ulosonic acid. L-Aspartate 4-semialdehyde + 6-Deoxy-5-ketofructose 1-phosphate <=> 2-Amino-3,7-dideoxy-D-threo-hept-6-ulosonic acid + Hydroxypyruvaldehyde phosphate (R08568, EC 2.2.1.10). Catalysed by fructose-bisphosphate aldolase / 2-amino-3,7-dideoxy-D-threo-hept-6-ulosonate synthase: fbaB.
2-Amino-3,7-dideoxy-D-threo-hept-6-ulosonic acid <=> 3-Dehydroquinate. 2-Amino-3,7-dideoxy-D-threo-hept-6-ulosonic acid + H2O + NAD+ <=> 3-Dehydroquinate + Ammonia + NADH + H+ (R08569, EC 1.4.1.24). Catalysed by 3-dehydroquinate synthase II: aroB (RSDT_0005).
GTP <=> GMP. GTP + H2O <=> GMP + Diphosphate (R00426, EC 3.6.1.9). Catalysed by nucleoside triphosphate diphosphatase: mazG.
GTP <=> Guanosine 3'-diphosphate 5'-triphosphate. ATP + GTP <=> AMP + Guanosine 3'-diphosphate 5'-triphosphate (R00429, EC 2.7.6.5). Catalysed by GTP diphosphokinase / guanosine-3',5'-bis(diphosphate) 3'-diphosphatase: relA (RSDT_0574).
Guanosine 3',5'-bis(diphosphate) <=> GDP. Guanosine 3',5'-bis(diphosphate) + H2O <=> GDP + Diphosphate (R00336, EC 3.1.7.2). Catalysed by GTP diphosphokinase / guanosine-3',5'-bis(diphosphate) 3'-diphosphatase: relA.
GTP <=> 3',5'-Cyclic GMP. GTP <=> 3',5'-Cyclic GMP + Diphosphate (R00434, EC 4.6.1.1). Catalysed by adenylate cyclase, class 2: cyaB (RSDT_0827).
Xanthosine 5'-phosphate <=> Xanthosine. Xanthosine 5'-phosphate + H2O <=> Xanthosine + Orthophosphate (R02719, EC 3.1.3.5). Catalysed by 5'/3'-nucleotidase: surE.
dGTP <=> dGMP. dGTP + H2O <=> dGMP + Diphosphate (R01855, EC 3.6.1.-). Catalysed by XTP/dITP diphosphohydrolase: rdgB (RSDT_0649).
Deoxyguanosine <=> dGMP. dGMP + H2O <=> Deoxyguanosine + Orthophosphate (R01968, EC 3.1.3.5). Catalysed by 5'/3'-nucleotidase: surE.
GTP <=> dGTP. GTP + Formate <=> dGTP + CO2 + H2O (R11633, EC 1.1.98.6). Catalysed by ribonucleoside-triphosphate reductase (formate): nrdD (RSDT_1015).
Folinic acid <=> 5,10-Methenyltetrahydrofolate. ATP + Folinic acid + H+ <=> ADP + Orthophosphate + 5,10-Methenyltetrahydrofolate (R02301, EC 6.3.3.2). Catalysed by 5-formyltetrahydrofolate cyclo-ligase: ygfA (RSDT_0453).
Tetrahydrofolate <=> 10-Formyltetrahydrofolate. L-Methionyl-tRNA + 10-Formyltetrahydrofolate <=> Tetrahydrofolate + N-Formylmethionyl-tRNA (R03940, EC 2.1.2.9). Catalysed by methionyl-tRNA formyltransferase: fmt (RSDT_0972).
Tetrahydrofolate <=> 5,10-Methenyltetrahydrofolate. 5'-Phosphoribosylglycinamide + 5,10-Methenyltetrahydrofolate + H2O <=> 5'-Phosphoribosyl-N-formylglycinamide + Tetrahydrofolate (R04326, EC 2.1.2.2). Catalysed by phosphoribosylglycinamide formyltransferase 1: purN.
L-Methionine <=> Methanethiol. O-Acetyl-L-homoserine + Methanethiol <=> L-Methionine + Acetate (R00651, EC 2.5.1.49). Catalysed by O-acetylhomoserine (thiol)-lyase: metY (RSDT_0816).
Adenylyl sulfate <=> P1,P4-Bis(5'-adenosyl)tetraphosphate. Adenylyl sulfate + ATP <=> Sulfate + P1,P4-Bis(5'-adenosyl)tetraphosphate (R01618, EC 2.7.7.53). Catalysed by ATP adenylyltransferase: RSDT_0276.
AMP <=> Adenosine. ATP + Adenosine <=> ADP + AMP (R00185, EC 2.7.1.20). Catalysed by adenosine kinase: RSDT_0823.
P1,P4-Bis(5'-adenosyl)tetraphosphate <=> ADP. ADP + ATP <=> Orthophosphate + P1,P4-Bis(5'-adenosyl)tetraphosphate (R00126, EC 2.7.7.53). Catalysed by ATP adenylyltransferase: RSDT_0276.
ATP <=> AMP. ATP + H2O <=> AMP + Diphosphate (R00087, EC 3.6.1.9). Catalysed by nucleoside triphosphate diphosphatase: mazG.
ATP <=> 3',5'-Cyclic AMP. ATP <=> 3',5'-Cyclic AMP + Diphosphate (R00089, EC 4.6.1.1). Catalysed by adenylate cyclase, class 2: cyaB.
dADP <=> dAMP. ATP + dAMP <=> ADP + dADP (R01547, EC 2.7.4.3). Catalysed by adenylate kinase: adk.
dAMP <=> Deoxyadenosine. dAMP + H2O <=> Deoxyadenosine + Orthophosphate (R02088, EC 3.1.3.5). Catalysed by 5'/3'-nucleotidase: surE.
ATP <=> dATP. ATP + Formate <=> dATP + CO2 + H2O (R11634, EC 1.1.98.6). Catalysed by ribonucleoside-triphosphate reductase (formate): nrdD.
Cob(I)yrinate a,c diamide <=> Adenosyl cobyrinate a,c diamide. Cob(I)yrinate a,c diamide + ATP <=> Adenosyl cobyrinate a,c diamide + Triphosphate (R05220, EC 2.5.1.17). Catalysed by cob(I)alamin adenosyltransferase: cobA.
Dimethylallyl diphosphate <=> tRNA containing 6-isopentenyladenosine. Dimethylallyl diphosphate + tRNA adenine <=> Diphosphate + tRNA containing 6-isopentenyladenosine (R01122, EC 2.5.1.75). Catalysed by tRNA dimethylallyltransferase: miaA (RSDT_0934).
D-Fructose 1-phosphate <=> Glycerone phosphate. D-Fructose 1-phosphate <=> Glycerone phosphate + D-Glyceraldehyde (R02568, EC 4.1.2.13). Catalysed by fructose-bisphosphate aldolase, class II: fbaA; fructose-bisphosphate aldolase / 2-amino-3,7-dideoxy-D-threo-hept-6-ulosonate synthase: fbaB.
D-Mannose <=> D-Mannose 6-phosphate. Protein N(pi)-phospho-L-histidine + D-Mannose <=> Protein histidine + D-Mannose 6-phosphate (R02630, EC 2.7.1.191). Catalysed by mannose PTS system EIIA component: RSDT_0609.
CTP <=> CMP. CTP + H2O <=> CMP + Diphosphate (R00515, EC 3.6.1.9, 3.6.1.-). Catalysed by nucleoside triphosphate diphosphatase: mazG; nucleoside triphosphate pyrophosphatase: maf (RSDT_0745).
CMP <=> Cytidine. CMP + H2O <=> Cytidine + Orthophosphate (R00511, EC 3.1.3.5). Catalysed by 5'/3'-nucleotidase: surE.
CDP <=> CMP. ATP + CMP <=> ADP + CDP (R00512, EC 2.7.4.25). Catalysed by CMP/dCMP kinase: cmk (RSDT_0160).
dUDP <=> dUMP. ATP + dUMP <=> ADP + dUDP (R02098, EC 2.7.4.9). Catalysed by dTMP kinase: tmk.
dUMP <=> dCMP. dCMP + H2O <=> dUMP + Ammonia (R01663, EC 3.5.4.12). Catalysed by dCMP deaminase: comEB (RSDT_0840).
dUTP <=> UTP. UTP + Formate <=> dUTP + CO2 + H2O (R11635, EC 1.1.98.6). Catalysed by ribonucleoside-triphosphate reductase (formate): nrdD.
CTP <=> dCTP. CTP + Formate <=> dCTP + CO2 + H2O (R11636, EC 1.1.98.6). Catalysed by ribonucleoside-triphosphate reductase (formate): nrdD.
L-Serine <=> 5,10-Methylenetetrahydromethanopterin. L-Serine + 5,6,7,8-Tetrahydromethanopterin <=> 5,10-Methylenetetrahydromethanopterin + Glycine + H2O (R09099, EC 2.1.2.1). Catalysed by glycine hydroxymethyltransferase: glyA.
Hydroxyproline <=> L-1-Pyrroline-3-hydroxy-5-carboxylate. Hydroxyproline + NAD+ <=> L-1-Pyrroline-3-hydroxy-5-carboxylate + NADH + H+ (R03291, EC 1.5.1.2). Catalysed by pyrroline-5-carboxylate reductase: proC.
Hydroxyproline <=> L-1-Pyrroline-3-hydroxy-5-carboxylate. Hydroxyproline + NADP+ <=> L-1-Pyrroline-3-hydroxy-5-carboxylate + NADPH + H+ (R03293, EC 1.5.1.2). Catalysed by pyrroline-5-carboxylate reductase: proC.
alpha-D-Ribose 1-phosphate <=> D-Ribose 5-phosphate (R01057, EC 5.4.2.2). Catalysed by phosphoglucomutase: pgm.
UMP <=> UTP. UTP + H2O <=> UMP + Diphosphate (R00662, EC 3.6.1.9, 3.6.1.-). Catalysed by nucleoside triphosphate diphosphatase: mazG; nucleoside triphosphate pyrophosphatase: maf.
UMP <=> Uridine. UMP + H2O <=> Uridine + Orthophosphate (R00963, EC 3.1.3.5). Catalysed by 5'/3'-nucleotidase: surE.
UMP <=> Uracil. UMP + Diphosphate <=> Uracil + 5-Phospho-alpha-D-ribose 1-diphosphate (R00966, EC 2.4.2.9). Catalysed by pyrimidine operon attenuation protein / uracil phosphoribosyltransferase: pyrR (RSDT_0379).
Thiamin diphosphate <=> Thiamin triphosphate. Thiamin diphosphate + ADP <=> Thiamin triphosphate + AMP (R11319, EC 2.7.4.3). Catalysed by adenylate kinase: adk.
2-Polyprenyl-6-methoxy-1,4-benzoquinone <=> 2-Polyprenyl-3-methyl-6-methoxy-1,4-benzoquinone. 2-Polyprenyl-6-methoxy-1,4-benzoquinone + S-Adenosyl-L-methionine <=> 2-Polyprenyl-3-methyl-6-methoxy-1,4-benzoquinone + S-Adenosyl-L-homocysteine (R08774). Catalysed by demethylmenaquinone methyltransferase / 2-methoxy-6-polyprenyl-1,4-benzoquinol methylase: menG.
Carboxynorspermidine <=> Norspermidine. Carboxynorspermidine <=> Norspermidine + CO2 (R09082, EC 4.1.1.96). Catalysed by carboxynorspermidine decarboxylase: nspC (RSDT_0640).
meso-2,6-Diaminoheptanedioate <=> UDP-N-acetylmuramoyl-L-alanyl-gamma-D-glutamyl-meso-2,6-diaminopimelate. ATP + UDP-N-acetylmuramoyl-L-alanyl-D-glutamate + meso-2,6-Diaminoheptanedioate <=> ADP + Orthophosphate + UDP-N-acetylmuramoyl-L-alanyl-gamma-D-glutamyl-meso-2,6-diaminopimelate (R02788, EC 6.3.2.13). Catalysed by UDP-N-acetylmuramoyl-L-alanyl-D-glutamate--2,6-diaminopimelate ligase: murE (RSDT_0355).
UDP-N-acetylmuramoyl-L-alanyl-gamma-D-glutamyl-meso-2,6-diaminopimelate <=> UDP-N-acetylmuramoyl-L-alanyl-D-glutamyl-6-carboxy-L-lysyl-D-alanyl-D-alanine. ATP + UDP-N-acetylmuramoyl-L-alanyl-gamma-D-glutamyl-meso-2,6-diaminopimelate + D-Alanyl-D-alanine <=> ADP + Orthophosphate + UDP-N-acetylmuramoyl-L-alanyl-D-glutamyl-6-carboxy-L-lysyl-D-alanyl-D-alanine (R04617, EC 6.3.2.10). Catalysed by UDP-N-acetylmuramoyl-tripeptide--D-alanyl-D-alanine ligase: murF (RSDT_0354).
UDP-N-acetylmuramoyl-L-alanyl-D-glutamyl-6-carboxy-L-lysyl-D-alanyl-D-alanine <=> Undecaprenyl-diphospho-N-acetylmuramoyl-L-alanyl-D-glutamyl-meso-2,6-diaminopimeloyl-D-alanyl-D-alanine. UDP-N-acetylmuramoyl-L-alanyl-D-glutamyl-6-carboxy-L-lysyl-D-alanyl-D-alanine + di-trans,poly-cis-Undecaprenyl phosphate <=> UMP + Undecaprenyl-diphospho-N-acetylmuramoyl-L-alanyl-D-glutamyl-meso-2,6-diaminopimeloyl-D-alanyl-D-alanine (R05630, EC 2.7.8.13). Catalysed by phospho-N-acetylmuramoyl-pentapeptide-transferase: mraY (RSDT_0353).
Undecaprenyl-diphospho-N-acetylmuramoyl-L-alanyl-D-glutamyl-meso-2,6-diaminopimeloyl-D-alanyl-D-alanine <=> Undecaprenyl-diphospho-N-acetylmuramoyl-(N-acetylglucosamine)-L-alanyl-D-glutamyl-meso-2,6-diaminopimeloyl-D-alanyl-D-alanine. Undecaprenyl-diphospho-N-acetylmuramoyl-L-alanyl-D-glutamyl-meso-2,6-diaminopimeloyl-D-alanyl-D-alanine + UDP-N-acetyl-alpha-D-glucosamine <=> Undecaprenyl-diphospho-N-acetylmuramoyl-(N-acetylglucosamine)-L-alanyl-D-glutamyl-meso-2,6-diaminopimeloyl-D-alanyl-D-alanine + UDP (R05032, EC 2.4.1.227). Catalysed by UDP-N-acetylglucosamine--N-acetylmuramyl-(pentapeptide) pyrophosphoryl-undecaprenol N-acetylglucosamine transferase: murG (RSDT_0350).
UDP-glucose <=> D-Glucose 1-phosphate. UDP-glucose + H2O <=> UMP + D-Glucose 1-phosphate (R00287, EC 3.6.1.9). Catalysed by nucleoside triphosphate diphosphatase: mazG.
5-Dehydro-4-deoxy-D-glucarate <=> 2-Hydroxy-3-oxopropanoate. 5-Dehydro-4-deoxy-D-glucarate <=> Pyruvate + 2-Hydroxy-3-oxopropanoate (R02754, EC 4.1.2.20). Catalysed by 2-dehydro-3-deoxyglucarate aldolase: garL.
Phenylacetyl-CoA <=> Phenylacetic acid. Phenylacetyl-CoA + H2O <=> Phenylacetic acid + CoA (R09840, EC 3.1.2.-). Catalysed by acyl-CoA thioesterase: RSDT_0731.
Nicotinate D-ribonucleotide <=> Deamino-NAD+. Deamino-NAD+ + H2O <=> AMP + Nicotinate D-ribonucleotide (R03004, EC 3.6.1.9). Catalysed by nucleoside triphosphate diphosphatase: mazG.
Nicotinate D-ribonucleotide <=> Nicotinate D-ribonucleoside. Nicotinate D-ribonucleotide + H2O <=> Nicotinate D-ribonucleoside + Orthophosphate (R03346, EC 3.1.3.5). Catalysed by 5'/3'-nucleotidase: surE.
NAD+ <=> NADP+. ATP + NAD+ <=> ADP + NADP+ (R00104, EC 2.7.1.23). Catalysed by NAD+ kinase: ppnK (RSDT_0614).
dGDP <=> dGMP. ATP + dGMP <=> ADP + dGDP (R02090, EC 2.7.4.8). Catalysed by guanylate kinase: gmk.
dCDP <=> dCMP. ATP + dCMP <=> ADP + dCDP (R01665, EC 2.7.4.25). Catalysed by CMP/dCMP kinase: cmk.
L-Alanine <=> D-Alanine (R00401, EC 5.1.1.1). Catalysed by alanine racemase: alr (RSDT_1064).
Formate <=> CO2. Formate + NAD+ <=> H+ + CO2 + NADH (R00519, EC 1.17.1.9). Catalysed by formate dehydrogenase iron-sulfur subunit: hmcB (RSDT_0490).
Indole <=> L-Tryptophan. L-Serine + Indole <=> L-Tryptophan + H2O (R00674, EC 4.2.1.20). Catalysed by tryptophan synthase alpha chain: trpA; tryptophan synthase beta chain: trpB.
O-Phospho-L-serine <=> L-Cysteine. O-Phospho-L-serine + Hydrogen sulfide <=> L-Cysteine + Orthophosphate (R07274, EC 2.5.1.47). Catalysed by cysteine synthase: cysK.
dTTP <=> dTMP. dTTP + H2O <=> dTMP + Diphosphate (R11323, EC 3.6.1.9, 3.6.1.-). Catalysed by nucleoside triphosphate diphosphatase: mazG; nucleoside triphosphate pyrophosphatase: maf.
Thymidine <=> dTMP. dTMP + H2O <=> Thymidine + Orthophosphate (R01569, EC 3.1.3.5). Catalysed by 5'/3'-nucleotidase: surE.
Biotin <=> Biotinyl-5'-AMP. ATP + Biotin <=> Diphosphate + Biotinyl-5'-AMP (R01074, EC 6.3.4.15). Catalysed by BirA family transcriptional regulator, biotin operon repressor / biotin---[acetyl-CoA-carboxylase] ligase: birA (RSDT_0370).
Biotinyl-5'-AMP <=> Holo-[carboxylase]. Biotinyl-5'-AMP + Apo-[carboxylase] <=> AMP + Holo-[carboxylase] (R05145, EC 6.3.4.15). Catalysed by BirA family transcriptional regulator, biotin operon repressor / biotin---[acetyl-CoA-carboxylase] ligase: birA.
(2R)-3-Sulfolactate <=> Pyruvate. (2R)-3-Sulfolactate <=> Pyruvate + HSO3- (R07633, EC 4.4.1.24). Catalysed by (2R)-sulfolactate sulfo-lyase subunit alpha: suyA (RSDT_0106); (2R)-sulfolactate sulfo-lyase subunit beta: suyB (RSDT_0107).
3-Dehydrosphinganine <=> Oxidized ceramide. 3-Dehydrosphinganine + Acyl-CoA <=> Oxidized ceramide + CoA (R13552, EC 2.3.1.-). Catalysed by bacterial ceramide synthase: yghO (RSDT_0941).
Reduced FMN <=> Prenylated FMNH2. Dimethylallyl phosphate + Reduced FMN <=> Prenylated FMNH2 + Orthophosphate (R11225, EC 2.5.1.129). Catalysed by flavin prenyltransferase: ubiX.
Molybdoenzyme molybdenum cofactor <=> Cytidylyl molybdenum cofactor. Molybdoenzyme molybdenum cofactor + CTP <=> Cytidylyl molybdenum cofactor + Diphosphate (R11582, EC 2.7.7.76). Catalysed by molybdenum cofactor cytidylyltransferase: ygfJ (RSDT_0008).
Propanoate <=> Propanoyl phosphate. ATP + Propanoate <=> ADP + Propanoyl phosphate (R01353, EC 2.7.2.1). Catalysed by acetate kinase: ackA.
Carboxyspermidine <=> Spermidine. Carboxyspermidine <=> Spermidine + CO2 (R09081, EC 4.1.1.96). Catalysed by carboxynorspermidine decarboxylase: nspC.
Agmatine <=> N1-[(S)-3-amino-3-carboxypropyl]agmatine. N1-[(S)-3-amino-3-carboxypropyl]agmatine + NADP+ + H2O <=> Agmatine + L-Aspartate 4-semialdehyde + NADPH + H+ (R13291, EC 1.5.1.55). Catalysed by carboxyaminopropylagmatine dehydrogenase: RSDT_0639.
N1-[(S)-3-amino-3-carboxypropyl]agmatine <=> N1-(3-Aminopropyl)agmatine. N1-[(S)-3-amino-3-carboxypropyl]agmatine <=> N1-(3-Aminopropyl)agmatine + CO2 (R13284, EC 4.1.1.127). Catalysed by carboxyaminopropylagmatine decarboxylase: nspC.
N1-(3-Aminopropyl)agmatine <=> Spermidine. N1-(3-Aminopropyl)agmatine + H2O <=> Spermidine + Urea (R10347, EC 3.5.3.24). Catalysed by N1-aminopropylagmatine ureohydrolase: speB.
3'-Phosphoadenylyl sulfate <=> Adenylyl sulfate. 3'-Phosphoadenylyl sulfate + H2O <=> Adenylyl sulfate + Orthophosphate (R00508, EC 3.1.3.7). Catalysed by bifunctional oligoribonuclease and PAP phosphatase NrnA: RSDT_0031.
sn-Glycerol 3-phosphate <=> Glycerone phosphate. sn-Glycerol 3-phosphate + NAD+ <=> Glycerone phosphate + NADH + H+ (R00842, EC 1.1.1.94). Catalysed by glycerol-3-phosphate dehydrogenase (NAD(P)+): gpsA (RSDT_0683).
sn-Glycerol 3-phosphate <=> Glycerone phosphate. sn-Glycerol 3-phosphate + NADP+ <=> Glycerone phosphate + NADPH + H+ (R00844, EC 1.1.1.94). Catalysed by glycerol-3-phosphate dehydrogenase (NAD(P)+): gpsA.
sn-Glycerol 3-phosphate <=> 1-Acyl-sn-glycerol 3-phosphate. Acyl phosphate + sn-Glycerol 3-phosphate <=> 1-Acyl-sn-glycerol 3-phosphate + Orthophosphate (R12241, EC 2.3.1.275). Catalysed by acyl phosphate:glycerol-3-phosphate acyltransferase: plsY (RSDT_0713).
CDP-diacylglycerol <=> Phosphatidylglycerophosphate. CDP-diacylglycerol + sn-Glycerol 3-phosphate <=> CMP + Phosphatidylglycerophosphate (R01801, EC 2.7.8.5). Catalysed by CDP-diacylglycerol---glycerol-3-phosphate 3-phosphatidyltransferase: pgsA (RSDT_0332).
Phosphatidylglycerophosphate <=> Phosphatidylglycerol. Phosphatidylglycerophosphate + H2O <=> Phosphatidylglycerol + Orthophosphate (R02029, EC 3.1.3.27). Catalysed by phosphatidylglycerophosphatase A: pgpA (RSDT_1003).
Cardiolipin <=> Phosphatidylglycerol. 2 Phosphatidylglycerol <=> Cardiolipin + Glycerol (R07390, EC 2.7.8.-). Catalysed by cardiolipin synthase A/B: cls (RSDT_0795).
D-Glucose 6-phosphate <=> D-Fructose 6-phosphate (R00771, EC 5.3.1.9). Catalysed by glucose-6-phosphate isomerase: pgi.
Cys-Gly <=> Glycine + L-Cysteine. Cys-Gly + H2O <=> L-Cysteine + Glycine (R00899, EC 3.4.11.1). Catalysed by leucyl aminopeptidase: pepA (RSDT_0529).
R-S-Cysteinylglycine <=> S-Substituted L-cysteine. R-S-Cysteinylglycine + H2O <=> S-Substituted L-cysteine + Glycine (R04951, EC 3.4.11.1). Catalysed by leucyl aminopeptidase: pepA.
Nitroalkane <=> Nitrite. Ethylnitronate + Oxygen + Reduced FMN <=> Acetaldehyde + Nitrite + FMN + H2O (R00025, EC 1.13.12.16). Catalysed by nitronate monooxygenase: npd (RSDT_0141).
Trithionate <=> HSO3-. Trithionate + HO- + NAD+ + 2 H2O <=> 3 HSO3- + NADH + H+ (R00295, EC 1.8.1.22). Catalysed by dissimilatory sulfite reductase alpha subunit: dsrA; dissimilatory sulfite reductase beta subunit: dsrB.
L-Asparagine <=> L-Aspartate. L-Asparagine + H2O <=> L-Aspartate + Ammonia (R00485, EC 3.5.1.38). Catalysed by glutamin-(asparagin-)ase: ansB.
L-Asparagine <=> L-Aspartate. ATP + L-Aspartate + L-Glutamine + H2O <=> AMP + Diphosphate + L-Asparagine + L-Glutamate (R00578, EC 6.3.5.4). Catalysed by asparagine synthase (glutamine-hydrolysing): asnB (RSDT_0871).
ITP <=> IMP. ITP + H2O <=> IMP + Diphosphate (R00720, EC 3.6.1.66). Catalysed by XTP/dITP diphosphohydrolase: rdgB; nucleoside triphosphate diphosphatase: mazG.
O-Acetyl-L-homoserine <=> L-Homocysteine. O-Acetyl-L-homoserine + Hydrogen sulfide <=> L-Homocysteine + Acetate (R01287, EC 2.5.1.49). Catalysed by O-acetylhomoserine (thiol)-lyase: metY.
Acyl-[acyl-carrier protein] <=> trans-2,3-Dehydroacyl-[acyl-carrier protein]. Acyl-[acyl-carrier protein] + NADP+ <=> trans-2,3-Dehydroacyl-[acyl-carrier protein] + NADPH + H+ (R01404, EC 1.3.1.10). Catalysed by enoyl-[acyl-carrier protein] reductase I: fabI.
Cob(I)alamin <=> Cobamide coenzyme. ATP + Cob(I)alamin <=> Triphosphate + Cobamide coenzyme (R01492, EC 2.5.1.17). Catalysed by cob(I)alamin adenosyltransferase: cobA.
Deoxycytidine <=> dCMP. dCMP + H2O <=> Deoxycytidine + Orthophosphate (R01664, EC 3.1.3.5). Catalysed by 5'/3'-nucleotidase: surE.
(R)-S-Lactoylglutathione <=> (R)-Lactate. (R)-S-Lactoylglutathione + H2O <=> Glutathione + (R)-Lactate (R01736, EC 3.1.2.6). Catalysed by hydroxyacylglutathione hydrolase: RSDT_0727.
O-Acetyl-L-homoserine <=> L-Homoserine. Acetyl-CoA + L-Homoserine <=> CoA + O-Acetyl-L-homoserine (R01776, EC 2.3.1.31). Catalysed by homoserine O-succinyltransferase/O-acetyltransferase: metA.
O-Acetyl-L-homoserine <=> L-Homocysteine. O-Acetyl-L-homoserine + Thiosulfate + Thioredoxin + H+ <=> L-Homocysteine + Sulfite + Thioredoxin disulfide + Acetate (R02026). Catalysed by O-acetylhomoserine (thiol)-lyase: metY.
Nicotinamide-beta-riboside <=> Nicotinamide D-ribonucleotide. Nicotinamide D-ribonucleotide + H2O <=> Nicotinamide-beta-riboside + Orthophosphate (R02323, EC 3.1.3.5). Catalysed by 5'/3'-nucleotidase: surE.
Nicotinamide D-ribonucleotide <=> NAD+. NAD+ + H2O <=> AMP + Nicotinamide D-ribonucleotide (R00103, EC 3.6.1.9). Catalysed by nucleoside triphosphate diphosphatase: mazG.
Nicotinamide D-ribonucleotide <=> NAD+. ATP + Nicotinamide D-ribonucleotide <=> Diphosphate + NAD+ (R00137, EC 2.7.7.18). Catalysed by nicotinate-nucleotide adenylyltransferase: nadD.
Deoxyuridine <=> dUMP. dUMP + H2O <=> Deoxyuridine + Orthophosphate (R02102, EC 3.1.3.5). Catalysed by 5'/3'-nucleotidase: surE.
beta-D-Fructose 6-phosphate <=> alpha-D-Glucose 6-phosphate. alpha-D-Glucose 6-phosphate <=> beta-D-Fructose 6-phosphate (R02740, EC 5.3.1.9). Catalysed by glucose-6-phosphate isomerase: pgi.
3-Oxoacyl-[acyl-carrier protein] <=> (3R)-3-Hydroxyacyl-[acyl-carrier protein]. (3R)-3-Hydroxyacyl-[acyl-carrier protein] + NADP+ <=> 3-Oxoacyl-[acyl-carrier protein] + NADPH + H+ (R02767, EC 1.1.1.100). Catalysed by 3-oxoacyl-[acyl-carrier protein] reductase: fabG.
(3R)-3-Hydroxyacyl-[acyl-carrier protein] <=> trans-2,3-Dehydroacyl-[acyl-carrier protein]. (3R)-3-Hydroxyacyl-[acyl-carrier protein] <=> trans-2,3-Dehydroacyl-[acyl-carrier protein] + H2O (R10208, EC 4.2.1.59). Catalysed by 3-hydroxyacyl-[acyl-carrier-protein] dehydratase: fabZ.
UDP-N-acetylmuramoyl-L-alanine <=> UDP-N-acetylmuramoyl-L-alanyl-D-glutamate. ATP + UDP-N-acetylmuramoyl-L-alanine + D-Glutamate <=> ADP + Orthophosphate + UDP-N-acetylmuramoyl-L-alanyl-D-glutamate (R02783, EC 6.3.2.9). Catalysed by UDP-N-acetylmuramoylalanine--D-glutamate ligase: murD (RSDT_0352).
UDP-N-acetylmuramoyl-L-alanyl-gamma-D-glutamyl-L-lysine <=> UDPMurNAc(oyl-L-Ala-D-gamma-Glu-L-Lys-D-Ala-D-Ala). ATP + UDP-N-acetylmuramoyl-L-alanyl-gamma-D-glutamyl-L-lysine + D-Alanyl-D-alanine <=> ADP + Orthophosphate + UDPMurNAc(oyl-L-Ala-D-gamma-Glu-L-Lys-D-Ala-D-Ala) (R04573, EC 6.3.2.10). Catalysed by UDP-N-acetylmuramoyl-tripeptide--D-alanyl-D-alanine ligase: murF.
UDPMurNAc(oyl-L-Ala-D-gamma-Glu-L-Lys-D-Ala-D-Ala) <=> MurAc(oyl-L-Ala-D-gamma-Glu-L-Lys-D-Ala-D-Ala)-diphospho-undecaprenol. UDPMurNAc(oyl-L-Ala-D-gamma-Glu-L-Lys-D-Ala-D-Ala) + di-trans,poly-cis-Undecaprenyl phosphate <=> UMP + MurAc(oyl-L-Ala-D-gamma-Glu-L-Lys-D-Ala-D-Ala)-diphospho-undecaprenol (R05629, EC 2.7.8.13). Catalysed by phospho-N-acetylmuramoyl-pentapeptide-transferase: mraY.
MurAc(oyl-L-Ala-D-gamma-Glu-L-Lys-D-Ala-D-Ala)-diphospho-undecaprenol <=> Undecaprenyl-diphospho-N-acetylmuramoyl-(N-acetylglucosamine)-L-alanyl-gamma-D-glutamyl-L-lysyl-D-alanyl-D-alanine. MurAc(oyl-L-Ala-D-gamma-Glu-L-Lys-D-Ala-D-Ala)-diphospho-undecaprenol + UDP-N-acetyl-alpha-D-glucosamine <=> Undecaprenyl-diphospho-N-acetylmuramoyl-(N-acetylglucosamine)-L-alanyl-gamma-D-glutamyl-L-lysyl-D-alanyl-D-alanine + UDP (R05662, EC 2.4.1.227). Catalysed by UDP-N-acetylglucosamine--N-acetylmuramyl-(pentapeptide) pyrophosphoryl-undecaprenol N-acetylglucosamine transferase: murG.
XTP <=> Xanthosine 5'-phosphate. XTP + H2O <=> Xanthosine 5'-phosphate + Diphosphate (R02720, EC 3.6.1.66). Catalysed by XTP/dITP diphosphohydrolase: rdgB.
Pantetheine <=> Pantetheine 4'-phosphate. ATP + Pantetheine <=> ADP + Pantetheine 4'-phosphate (R02971, EC 2.7.1.33). Catalysed by type III pantothenate kinase: coaX.
UDP-N-acetylmuramoyl-L-alanine <=> UDP-N-acetylmuramate. ATP + UDP-N-acetylmuramate + L-Alanine <=> ADP + Orthophosphate + UDP-N-acetylmuramoyl-L-alanine (R03193, EC 6.3.2.8). Catalysed by UDP-N-acetylmuramate--alanine ligase: murC (RSDT_0349).
3'-AMP <=> Adenosine. 3'-AMP + H2O <=> Adenosine + Orthophosphate (R01562, EC 3.1.3.6). Catalysed by 5'/3'-nucleotidase: surE.
3'-UMP <=> Uridine. 3'-UMP + H2O <=> Uridine + Orthophosphate (R01877, EC 3.1.3.6). Catalysed by 5'/3'-nucleotidase: surE.
Carbamate <=> Carbamoyl phosphate. ATP + Carbamate <=> ADP + Carbamoyl phosphate (R01395, EC 2.7.2.2, 6.3.5.5). Catalysed by carbamate kinase: arcC; carbamoyl-phosphate synthase large subunit: carB; carbamoyl-phosphate synthase small subunit: carA.
D-Allose 6-phosphate <=> D-Allulose 6-phosphate (R09030, EC 5.3.1.6). Catalysed by ribose 5-phosphate isomerase B: cysS.
Hydrogen selenide <=> Selenophosphoric acid. ATP + Hydrogen selenide + H2O <=> AMP + Selenophosphoric acid + Orthophosphate (R03595, EC 2.7.9.3). Catalysed by selenide, water dikinase: selD (RSDT_0921).
Glutaminyl-tRNA <=> L-Glutamine. ATP + L-Glutamine + tRNA(Gln) <=> AMP + Diphosphate + Glutaminyl-tRNA (R03652, EC 6.1.1.18). Catalysed by glutaminyl-tRNA synthetase: glnS (RSDT_0103).
Glutaminyl-tRNA <=> L-Glutamyl-tRNA(Gln). Glutaminyl-tRNA + L-Glutamate + Orthophosphate + ADP <=> L-Glutamyl-tRNA(Gln) + L-Glutamine + ATP + H2O (R03905, EC 6.3.5.7). Catalysed by aspartyl-tRNA(Asn)/glutamyl-tRNA(Gln) amidotransferase subunit A: gatA (RSDT_0446); aspartyl-tRNA(Asn)/glutamyl-tRNA(Gln) amidotransferase subunit B: gatB (RSDT_0613); aspartyl-tRNA(Asn)/glutamyl-tRNA(Gln) amidotransferase subunit C: gatC (RSDT_0447).
3'-CMP <=> Cytidine. 3'-CMP + H2O <=> Cytidine + Orthophosphate (R02370, EC 3.1.3.6). Catalysed by 5'/3'-nucleotidase: surE.
Selenohomocysteine <=> L-Selenomethionine. Selenohomocysteine + 5-Methyltetrahydropteroyltri-L-glutamate <=> L-Selenomethionine + Tetrahydropteroyltri-L-glutamate (R09365, EC 2.1.1.13). Catalysed by 5-methyltetrahydrofolate--homocysteine methyltransferase: metH.
L-Selenomethionine <=> Selenomethionyl-tRNA(Met). ATP + L-Selenomethionine + tRNA(Met) <=> AMP + Diphosphate + Selenomethionyl-tRNA(Met) (R04773, EC 6.1.1.10). Catalysed by methionyl-tRNA synthetase: metG (RSDT_0494).
Guanosine 3'-phosphate <=> Guanosine. Guanosine 3'-phosphate + H2O <=> Guanosine + Orthophosphate (R02148, EC 3.1.3.6). Catalysed by 5'/3'-nucleotidase: surE.
Cobalt-precorrin 3 <=> Cobalt-precorrin 4. Cobalt-precorrin 3 + S-Adenosyl-L-methionine <=> Cobalt-precorrin 4 + S-Adenosyl-L-homocysteine (R05809, EC 2.1.1.131). Catalysed by precorrin-3B C17-methyltransferase / cobalt-factor III methyltransferase: cbiH.
(R)-Lipoate <=> Lipoyl-AMP. ATP + (R)-Lipoate <=> Diphosphate + Lipoyl-AMP (R07770, EC 6.3.1.20). Catalysed by lipoate---protein ligase: lplA.
(S)-2-Aminobutanoate <=> 2-Oxobutanoate. (S)-2-Aminobutanoate + 2-Oxoglutarate <=> 2-Oxobutanoate + L-Glutamate (R10991, EC 2.6.1.42). Catalysed by branched-chain amino acid aminotransferase: ilvE.
(R)-Lipoate <=> Enzyme N6-(lipoyl)lysine. ATP + (R)-Lipoate + [Lipoyl-carrier protein]-L-lysine <=> Protein N6-(lipoyl)lysine + AMP + Diphosphate (R11143, EC 6.3.1.20). Catalysed by lipoate---protein ligase: lplA.
Acyl-[acyl-carrier protein] <=> Acyl phosphate. Acyl-[acyl-carrier protein] + Orthophosphate <=> Acyl phosphate + Acyl-carrier protein (R12240, EC 2.3.1.274). Catalysed by phosphate acyltransferase: PlsX (RSDT_0846).
(R)-Lipoate <=> Lipoylprotein. ATP + (R)-Lipoate + Glycine cleavage system H <=> Lipoylprotein + AMP + Diphosphate (R12433, EC 6.3.1.20). Catalysed by lipoate---protein ligase: lplA.
Dihydrolipoate <=> Dihydrolipoyl-AMP. ATP + Dihydrolipoate <=> Dihydrolipoyl-AMP + Diphosphate (R12434). Catalysed by lipoate---protein ligase: lplA.
Acyl-[acyl-carrier protein] + Malonyl-[acyl-carrier protein] <=> 3-Oxoacyl-[acyl-carrier protein] + CO2 + Acyl-carrier protein (R02768, EC 2.3.1.179). Catalysed by 3-oxoacyl-[acyl-carrier-protein] synthase II: fabF.

Other genes on the map
atpB (RSDT_0223): F0F1 ATP synthase subunit A [K02108]
atpF1 (RSDT_0166): F0F1 ATP synthase subunit B' [K02109]
atpF2 (RSDT_0167): F0F1 ATP synthase subunit B [K02109]
atpE (RSDT_0222): F0F1 ATP synthase subunit C [K02110]
atpA (RSDT_0169): F0F1 ATP synthase subunit alpha [K02111; EC 7.1.2.2, 7.2.2.1]
atpD (RSDT_0171): F0F1 ATP synthase subunit beta [K02112; EC 7.1.2.2, 7.2.2.1]
atpH (RSDT_0168): F0F1 ATP synthase subunit delta [K02113]
atpC (RSDT_0172): F0F1 ATP synthase subunit epsilon [K02114]
atpG (RSDT_0170): F0F1 ATP synthase subunit gamma [K02115]
ftsI (RSDT_0356): peptidoglycan glycosyltransferase FtsI [K03587; EC 3.4.16.4]
mrcA (RSDT_0811): peptidoglycan transglycosylase/DD-transpeptidase [K05366; EC 2.4.99.28, 3.4.16.4]
mrdA (RSDT_0630): peptidoglycan glycosyltransferase MrdA [K05515; EC 3.4.16.4]
dacC (RSDT_0480): D-Ala-D-Ala carboxypeptidase [K07258; EC 3.4.16.4]

Modules complete in this genome
Lysine biosynthesis, DAP aminotransferase pathway, aspartate => lysine (M00527)
Valine/isoleucine biosynthesis, pyruvate => valine / 2-oxobutanoate => isoleucine (M00019)
Cysteine biosynthesis, serine => cysteine (M00021)
Tryptophan biosynthesis, chorismate => tryptophan (M00023)
Fumarate reductase, prokaryotes (M00150)
C10-C20 isoprenoid biosynthesis, bacteria (M00364)
Ornithine biosynthesis, glutamate => ornithine (M00028)
Citrate cycle, first carbon oxidation, oxaloacetate => 2-oxoglutarate (M00010)
PRPP biosynthesis, ribose-5P => PRPP (M00005)
NAD biosynthesis, aspartate => quinolinate => NAD (M00115)
Proline biosynthesis, glutamate => proline (M00015)
C5 isoprenoid biosynthesis, non-mevalonate pathway (M00096)
Glycine cleavage system (M00621)
F-type ATPase, prokaryotes and chloroplasts (M00157)
Phosphate acetyltransferase-acetate kinase pathway, acetyl-CoA => acetate (M00579)
Leucine biosynthesis, 2-oxoisovalerate => 2-oxoisocaproate (M00432)
Fatty acid biosynthesis, elongation (M00083)
Dissimilatory sulfate reduction, sulfate => H2S (M00596)
Pyruvate oxidation, pyruvate => acetyl-CoA (M00307)
Phosphatidylethanolamine (PE) biosynthesis, PA => PS => PE (M00093)
Arginine biosynthesis, ornithine => arginine (M00844)
Heme biosynthesis, archaea, siroheme => heme (M00847)
UDP-GlcNAc biosynthesis, prokaryotes, Fru-6P => UDP-GlcNAc (M00909)
Pyridoxal phosphate biosynthesis, R5P + glyceraldehyde-3P + glutamine => pyridoxal-P (M00916)
Menaquinone biosynthesis, futalosine pathway (M00930)
UDP-MurNAc biosynthesis, Fru-6P => UDP-MurNAc (M00995)
UDP-GalNAcA biosynthesis, UDP-GlcNAc => UDP-GalNAcA (M01036)
UDP-GlcA/GalA biosynthesis, UDP-Glc => UDP-GlcA => UDP-GalA (M00999)

Related pathways
Glycolysis / Gluconeogenesis; Citrate cycle (TCA cycle); Pentose phosphate pathway; Pentose and glucuronate interconversions; Fructose and mannose metabolism; Galactose metabolism; Ascorbate and aldarate metabolism; Fatty acid biosynthesis; Ubiquinone and other terpenoid-quinone biosynthesis; Oxidative phosphorylation; Arginine biosynthesis; Purine metabolism; Pyrimidine metabolism; Alanine, aspartate and glutamate metabolism; Glycine, serine and threonine metabolism; Monobactam biosynthesis; Cysteine and methionine metabolism; Valine, leucine and isoleucine degradation; Valine, leucine and isoleucine biosynthesis; Lysine biosynthesis; Arginine and proline metabolism; Carbapenem biosynthesis; Histidine metabolism; Tyrosine metabolism; Phenylalanine metabolism; Phenylalanine, tyrosine and tryptophan biosynthesis; Novobiocin biosynthesis; beta-Alanine metabolism; Taurine and hypotaurine metabolism; Selenocompound metabolism; D-Amino acid metabolism; Glutathione metabolism; Starch and sucrose metabolism; Amino sugar and nucleotide sugar metabolism; Streptomycin biosynthesis; O-Antigen nucleotide sugar biosynthesis; Exopolysaccharide biosynthesis; Peptidoglycan biosynthesis; Teichoic acid biosynthesis; Glycerolipid metabolism; Glycerophospholipid metabolism; Pyruvate metabolism; Aminobenzoate degradation; Glyoxylate and dicarboxylate metabolism; Nitrotoluene degradation; Propanoate metabolism; Butanoate metabolism; C5-Branched dibasic acid metabolism; One carbon pool by folate; Methane metabolism; Carbon fixation by Calvin cycle; Other carbon fixation pathways; Thiamine metabolism; Riboflavin metabolism; Vitamin B6 metabolism; Nicotinate and nicotinamide metabolism; Pantothenate and CoA biosynthesis; Biotin metabolism; Lipoic acid metabolism; Folate biosynthesis; Porphyrin metabolism; Terpenoid backbone biosynthesis; Nitrogen metabolism; Sulfur metabolism
